Phenylalanine metabolism in Cellulophaga algicola DSM 14237
Subsystem of KBase model GCF_000186265.1, a genome-scale metabolic model of Cellulophaga algicola DSM 14237. It holds 4 reactions and 5 genes.
The model file names no subsystems; reactions are grouped by the subsystem or pathway that their identifiers have in BiGG, VMH, KEGG or MetaCyc, so a group may be only a fragment of its pathway.

- L-Phenylalanine + H+ => CO2 + Phenethylamine in the cytosol. L-phenylalanine carboxy-lyase (phenylethylamine-forming) (EC 4.1.1.28, 4.1.1.53), encoded by CELAL_RS13115.
- NAD + 4 H+ + (3S)-3-Hydroxyadipyl-CoA <=> NADH + 3-Oxoadipyl-CoA in the cytosol. (S)-3-hydroxyacyl-CoA:NAD+ oxidoreductase (EC 1.1.1.157, 1.1.1.35), encoded by CELAL_RS00540.
- 2-Oxoglutarate + L-Phenylalanine <=> L-Glutamate + Phenylpyruvate in the cytosol. L-Phenylalanine:2-oxoglutarate aminotransferase (EC 2.6.1.1, 2.6.1.5, 2.6.1.57), encoded by CELAL_RS10840 or CELAL_RS20610.
- O2 + Phenylpyruvate => CO2 + 2-Hydroxyphenylacetate in the cytosol. Phenylpyruvate:oxygen oxidoreductase (hydroxylating,decarboxylating) (EC 1.13.11.27), encoded by CELAL_RS05925.

Genes: CELAL_RS05925, CELAL_RS13115, CELAL_RS00540, CELAL_RS10840, CELAL_RS20610